iso-bile acids biosynthesis I in an organism or community that the file does not name
Subsystem of filtered-Reactions.tbl (DriesClose/Validation-PaRMMoSaHN), a genome-scale metabolic model of an organism or community that the file does not name. It holds 8 reactions and 2 genes.

- NAD + Lithocholate <-> H+ + NADH + 3-Oxo-5beta-cholanate in the cytosol. 3alpha-Hydroxy-5beta-cholanate:NAD+ oxidoreductase (EC 1.1.1.52), encoded by MAHDIM_05655.
- NAD + Isolithocholate <-> H+ + NADH + 3-Oxo-5beta-cholanate in the cytosol. 3beta-hydroxycholanate 3-dehydrogenase (NAD+) forming isoLCA (EC 1.1.1.357), encoded by MAHDIM_04720.
- NAD + Cholate <-> H+ + NADH + (5beta,7alpha,12alpha)-7,12-dihydroxy-3-oxocholan-24-oate in the cytosol. 3,7,12-trioxo-5beta-cholanate dehydrogenase (EC 1.1.1.52), encoded by MAHDIM_05655.
- H+ + NADH + (5beta,7alpha,12alpha)-7,12-dihydroxy-3-oxocholan-24-oate <-> NAD + (3beta,5beta,7alpha,12alpha)-3,7,12-trihydroxycholan-24-oate in the cytosol. 3beta-hydroxysteroid dehydrogenase (EC 1.1.1.391), encoded by MAHDIM_04720.
- NAD + 3beta,12alpha-dihydroxy-5beta-cholan-24-oate <-> H+ + NADH + (5beta,12alpha)-12-hydroxy-3-oxocholan-24-oate in the cytosol. 3beta-hydroxycholanate 3-dehydrogenase (NAD+) forming isoDCA (EC 1.1.1.357), encoded by MAHDIM_04720.
- NAD + Deoxycholate <-> H+ + NADH + (5beta,12alpha)-12-hydroxy-3-oxocholan-24-oate in the cytosol. 3alpha-hydroxycholanate dehydrogenase (NAD+) utilizing DCA, encoded by MAHDIM_05655.
- NAD [cytosol] + Cholate [extracellular space] <-> H+ [cytosol] + NADH [cytosol] + (5beta,7alpha,12alpha)-7,12-dihydroxy-3-oxocholan-24-oate [extracellular space]. 3-alpha hydroxysteroid dehydrogenase, NAD+ dependent (EC 1.1.1.52), encoded by MAHDIM_05655.
- H+ [cytosol] + NADH [cytosol] + (5beta,7alpha,12alpha)-7,12-dihydroxy-3-oxocholan-24-oate [extracellular space] <-> NAD [cytosol] + (3beta,5beta,7alpha,12alpha)-3,7,12-trihydroxycholan-24-oate [extracellular space]. 3-beta hydroxysteroid dehydrogenase, NAD+ dependent (EC 1.1.1.391), encoded by MAHDIM_04720.

Genes: MAHDIM_05655, MAHDIM_04720